One subsystem of 4_Group3_ENRICHMENT (AuReMe/MeneVal), a genome-scale metabolic model of an organism or community that the file does not name: 5 reactions and 5 genes.
The model file names no subsystems; reactions are grouped by the subsystem or pathway that their identifiers have in BiGG, VMH, KEGG or MetaCyc, so a group may be only a fragment of its pathway.

- UDP-2-acetamido-2,3-dideoxy-3-{[(3R)-3-hydroxyhexadecanoyl]amino}-α-D-glucopyranose + H2O => acetate + UDP-3-N-[(3R)-3-hydroxyhexanoyl]-α-3-amino-3-deoxy-D-glucosamine in the cytosol. RXN2B4Q-49, encoded by c0114.
- UDP-3-N-[(3R)-3-hydroxyhexanoyl]-α-3-amino-3-deoxy-D-glucosamine + a (3R)-3-hydroxydodecanoyl-[acp] => a soluble [acyl-carrier protein] + UDP-2-N-[(3R)-3-hydroxydodecanoyl]-3-N-[(3R)-3-hydroxyhexanoyl]-α-3-amino-3-deoxy-D-glucosamine + H+ in the cytosol. UDP-3-O-[3-hydroxymyristoyl] glucosamine N-acyltransferase, encoded by c0216.
- UDP-2-N-[(3R)-3-hydroxydodecanoyl]-3-N-[(3R)-3-hydroxyhexanoyl]-α-3-amino-3-deoxy-D-glucosamine + H2O => UMP + lipid X (Brucella) + 2 H+ in the cytosol. UDP-2,3-diacylglucosamine hydrolase, encoded by c0639.
- UDP-2-N-[(3R)-3-hydroxydodecanoyl]-3-N-[(3R)-3-hydroxyhexanoyl]-α-3-amino-3-deoxy-D-glucosamine + lipid X (Brucella) => H+ + UDP + dephospho-lipid IVA (Brucella) in the cytosol. Lipid-A-disaccharide synthase, encoded by c0219.
- dephospho-lipid IVA (Brucella) + ATP => ADP + H+ + lipid IVA (Brucella) in the cytosol. RXN2B4Q-53, encoded by predicted_EcHS_A1022_vs_AE014075.1;predicted_LF82_1229_vs_AE014075.1;predicted_ECIAI1_0956_vs_AE014075.1;predicted_UTI89_C0986_vs_AE014075.1;predicted_EC042_1005_vs_AE014075.1.

Genes: c0114, c0216, c0639, c0219, predicted_EcHS_A1022_vs_AE014075.1;predicted_LF82_1229_vs_AE014075.1;predicted_ECIAI1_0956_vs_AE014075.1;predicted_UTI89_C0986_vs_AE014075.1;predicted_EC042_1005_vs_AE014075.1

Subsystem: lipid IVA biosynthesis (2,3-diamino-2,3-dideoxy-D-glucopyranose-containing)